P3_C4 (Mvgnu/glyclact): Glyoxylate Metabolism
Organism: an organism or community that the file does not name
4 reactions and 3 genes.
The model file names no subsystems; reactions are grouped by the subsystem or pathway that their identifiers have in BiGG, VMH, KEGG or MetaCyc, so a group may be only a fragment of its pathway.

- Dehydroglycine + H2O + H+ -> Glyoxylate + Ammonium in the cytosol. Dehydroglycine Hydratase, spontaneous (no gene).
- Glyoxylate + H+ + NADH -> Glycolate + NAD+ in the cytosol. Glycolate dehydrogenase (NAD) (EC 1.1.1.26, 1.1.1.29, 1.1.1.79), encoded by ACBEEBDG_02854 or ACBEEBDG_05234. Rhea 18229, 18230; KEGG R00717; MetaNetX MNXR100331.
- Glyoxylate + H+ + NADPH -> Glycolate + NADP+ in the cytosol. Glycolate dehydrogenase (NADP) (EC 1.1.1.79), encoded by ACBEEBDG_02854. Rhea 10992, 10993; KEGG R00465; MetaNetX MNXR100332.
- ATP + (R)-Glycerate -> 3-Phospho-D-glycerate + ADP + H+ in the cytosol. Glycerate kinase (EC 2.7.1.31), encoded by ACBEEBDG_06311. Rhea 23516, 23517; KEGG R01514; MetaNetX MNXR100328.

Genes: ACBEEBDG_06311, ACBEEBDG_02854, ACBEEBDG_05234